One subsystem of lane121s003971_bin.1.s (franciscozorrilla/soil_auxo), a genome-scale metabolic model of an organism or community that the file does not name: 12 reactions and 9 genes.
The model file names no subsystems; reactions are grouped by the subsystem or pathway that their identifiers have in BiGG, VMH, KEGG or MetaCyc, so a group may be only a fragment of its pathway.

- H2O + Two linked disacharide pentapeptide and tripeptide murein units (uncrosslinked, middle of chain) => D-Alanine + Two linked disacharide tetrapeptide and tripeptide murein units (uncrosslinked, middle of chain) in the periplasm. Murein D,D-carboxypeptidase (murein5p3p) (periplasm) (EC 3.4.16.4), encoded by NODE_1_length_1525267_cov_97_535093_798 or NODE_22_length_14873_cov_112_227562_3 or NODE_3_length_562629_cov_110_301473_437. MetaNetX MNXR143209.
- H2O + Two linked disacharide tetrapeptide and tripeptide murein units (uncrosslinked, middle of chain) => D-Alanine + Two linked disacharide tripeptide murein units (uncrosslinked, middle of chain) in the periplasm. Murein L,D-carboxypeptidase (murein4p3p) (periplasm) (EC 3.4.17.13), no gene assigned. MetaNetX MNXR143240.
- 2 Undecaprenyl-diphospho-N-acetylmuramoyl-(N-acetylglucosamine)-L-ala-D-glu-meso-2,6-diaminopimeloyl-D-ala-D-ala [cytosol] => 2 H+ [cytosol] + Two linked disacharide pentapeptide murein units (uncrosslinked, middle of chain) [periplasm] + 2 Undecaprenyl diphosphate [cytosol]. Murein polymerizing transglycosylase, encoded by NODE_2_length_1518972_cov_103_605725_691 or NODE_3_length_562629_cov_110_301473_423 or NODE_4_length_239833_cov_104_060708_202. MetaNetX MNXR143249.
- Two linked disacharide pentapeptide murein units (uncrosslinked, middle of chain) => D-Alanine + Two disacharide linked murein units, pentapeptide crosslinked tetrapeptide (A2pm->D-ala) (middle of chain) in the periplasm. Murein crosslinking transpeptidase 1A:(A2pm->D-ala) (periplasm), encoded by NODE_1_length_1525267_cov_97_535093_229 or NODE_1_length_1525267_cov_97_535093_45 or NODE_1_length_1525267_cov_97_535093_494 or NODE_4_length_239833_cov_104_060708_202. MetaNetX MNXR101426.
- H2O + Two disacharide linked murein units, pentapeptide crosslinked tetrapeptide (A2pm->D-ala) (middle of chain) => D-Alanine + Two disacharide linked murein units, tetrapeptide corsslinked tetrapeptide (A2pm->D-ala) (middle of chain) in the periplasm. Murein D,D-carboxypeptidase (murein5px4p) (periplasm) (EC 3.4.16.4), encoded by NODE_1_length_1525267_cov_97_535093_798 or NODE_22_length_14873_cov_112_227562_3 or NODE_3_length_562629_cov_110_301473_437. MetaNetX MNXR143206.
- Two linked disacharide pentapeptide murein units (uncrosslinked, middle of chain) => D-Alanyl-D-alanine + Two disacharide linked murein units, pentapeptide corsslinked tripeptide (A2pm->A2pm) (middle of chain) in the periplasm. Murein crosslinking transpeptidase 1B:(A2pm->A2pm) (periplasm), encoded by NODE_1_length_1525267_cov_97_535093_494 or NODE_4_length_239833_cov_104_060708_202. MetaNetX MNXR143204.
- H2O + Two linked disacharide pentapeptide murein units (uncrosslinked, middle of chain) => D-Alanine + Two linked disacharide pentapeptide and tetrapeptide murein units (uncrosslinked, middle of chain) in the periplasm. Murein D,D-carboxypeptidase (murein5p5p) (periplasm) (EC 3.4.16.4), encoded by NODE_1_length_1525267_cov_97_535093_798 or NODE_22_length_14873_cov_112_227562_3 or NODE_3_length_562629_cov_110_301473_437. MetaNetX MNXR101431.
- H2O + Two linked disacharide pentapeptide and tetrapeptide murein units (uncrosslinked, middle of chain) => D-Alanine + Two linked disacharide tetrapeptide murein units (uncrosslinked, middle of chain) in the periplasm. Murein D,D-carboxypeptidase (murein5p4p) (periplasm) (EC 3.4.16.4), encoded by NODE_1_length_1525267_cov_97_535093_798 or NODE_22_length_14873_cov_112_227562_3 or NODE_3_length_562629_cov_110_301473_437. MetaNetX MNXR143208.
- H2O + Two linked disacharide tetrapeptide murein units (uncrosslinked, middle of chain) => D-Alanine + Two linked disacharide tetrapeptide and tripeptide murein units (uncrosslinked, middle of chain) in the periplasm. Murein L,D-carboxypeptidase (murein4p4p) (periplasm) (EC 3.4.17.13), no gene assigned. MetaNetX MNXR143238.
- Two linked disacharide pentapeptide murein units (uncrosslinked, middle of chain) [periplasm] + Undecaprenyl-diphospho-N-acetylmuramoyl-(N-acetylglucosamine)-L-ala-D-glu-meso-2,6-diaminopimeloyl-D-ala-D-ala [cytosol] => H+ [cytosol] + Three linked disacharide pentapeptide murein units (uncrosslinked, middle of chain) [periplasm] + Undecaprenyl diphosphate [cytosol]. Murein polymerizing transglycosylase 2 (three linked units), encoded by NODE_4_length_239833_cov_104_060708_202. MetaNetX MNXR143250.
- Three linked disacharide pentapeptide murein units (uncrosslinked, middle of chain) => 2 D-Alanine + Three disacharide linked murein units (pentapeptide crosslinked tetrapeptide (A2pm->D-ala) tetrapeptide corsslinked tetrapeptide (A2pm->D-ala)) (middle of chain) in the periplasm. Murein crosslinking transpeptidase 1A:(A2pm->D-ala) (periplasm), encoded by NODE_1_length_1525267_cov_97_535093_229 or NODE_1_length_1525267_cov_97_535093_45 or NODE_1_length_1525267_cov_97_535093_494 or NODE_4_length_239833_cov_104_060708_202. MetaNetX MNXR143205.
- H2O + Three disacharide linked murein units (pentapeptide crosslinked tetrapeptide (A2pm->D-ala) tetrapeptide corsslinked tetrapeptide (A2pm->D-ala)) (middle of chain) => D-Alanine + Three disacharide linked murein units (tetrapeptide crosslinked tetrapeptide (A2pm->D-ala) & tetrapeptide corsslinked tetrapeptide (A2pm->D-ala)) (middle of chain) in the periplasm. Murein D,D-carboxypeptidase (murein5px4px4p) (periplasm) (EC 3.4.16.4), encoded by NODE_1_length_1525267_cov_97_535093_798 or NODE_22_length_14873_cov_112_227562_3 or NODE_3_length_562629_cov_110_301473_437. MetaNetX MNXR143207.

Genes: NODE_1_length_1525267_cov_97_535093_229, NODE_1_length_1525267_cov_97_535093_45, NODE_1_length_1525267_cov_97_535093_494, NODE_4_length_239833_cov_104_060708_202, NODE_1_length_1525267_cov_97_535093_798, NODE_22_length_14873_cov_112_227562_3, NODE_3_length_562629_cov_110_301473_437, NODE_2_length_1518972_cov_103_605725_691, NODE_3_length_562629_cov_110_301473_423

Subsystem: Murein Biosynthesis